Cardiolipin Biosynthesis CL(16:1(9Z)/18:1(9Z)/16:1(9Z)/18:1(9Z)) (SMP0670399)

Organism: Escherichia coli (strain 55989 / EAEC)
Category: Metabolite Pathway / Metabolic
Propagated by homology from SMP0641497

Summary
Phospholipids are membrane components in E. coli. The major phospholipids of E. coli are phosphatidylethanolamine, phosphatidylglycerol, and cardiolipin. All phospholipids contain sn-glycerol-3-phosphate esterified with fatty acids at the sn-1 and sn-2 positions. The reaction starts from a glycerone phosphate (dihydroxyacetone phosphate) produced in glycolysis. The glycerone phosphate is transformed into an sn-glycerol 3-phosphate (glycerol 3 phosphate) by NADPH-driven glycerol-3-phosphate dehydrogenase. sn-Glycerol 3-phosphate is transformed to a 1-acyl-sn-glycerol 3-phosphate (lysophosphatidic acid). This can be achieved by an sn-glycerol-3-phosphate acyltransferase that interacts either with a long-chain acyl-CoA or with an acyl-[acp]. The 1-acyl-sn-glycerol 3-phosphate is transformed into a 1,2-diacyl-sn-glycerol 3-phosphate (phosphatidic acid) through a 1-acylglycerol-3-phosphate O-acyltransferase. This compound is then converted into a CPD-diacylglycerol through a CTP phosphatidate cytididyltransferase. CPD-diacylglycerol can be transformed either into an L-1-phosphatidylserine or an L-1-phosphatidylglycerol-phosphate through a phosphatidylserine synthase or a phosphatidylglycerophosphate synthase, respectively. The L-1-phosphatidylserine transforms into L-1-phosphatidylethanolamine through a phosphatidylserine decarboxylase. On the other hand, L-1-phosphatidylglycerol-phosphate gets transformed into an L-1-phosphatidyl-glycerol through a phosphatidylglycerophosphatase. These 2 products combine to produce a cardiolipin and an ethanolamine. The L-1 phosphatidyl-glycerol can also interact with cardiolipin synthase resulting in a glycerol and a cardiolipin.

References
PMID 19165319